Valine, leucine, and isoleucine metabolism in an organism or community that the file does not name
Subsystem of SRR9206107.asm1 (Gibbons-Lab/2021_microbiome_course_data), a genome-scale metabolic model of an organism or community that the file does not name. It holds 21 reactions and 19 genes.
The model file names no subsystems; reactions are grouped by the subsystem or pathway that their identifiers have in BiGG, VMH, KEGG or MetaCyc, so a group may be only a fragment of its pathway.

1. L 3 aminoisobutyrate transaminase (3AIBT2)
   L-Alanine + (S)-Methylmalonate semialdehyde <=> L-3-Amino-isobutanoate + Pyruvate  (cytosol)
   Genes: k141_86_313

2. 2-aceto-2-hydroxybutanoate synthase (ACHBS), EC 2.2.1.6
   2-Oxobutanoate + H+ + Pyruvate => (S)-2-Aceto-2-hydroxybutanoate + CO2  (cytosol)
   Genes: k141_0_1 or k141_7_95 or (k141_0_1 and k141_1_77) or (k141_1_77 and k141_7_95)

3. Ketol-acid reductoisomerase (2-Acetolactate) (KARA2), EC 1.1.1.86
   (S)-2-Aceto-2-hydroxybutanoate + H+ + NADPH <=> (R)-2,3-Dihydroxy-3-methylpentanoate + NADP+  (cytosol)
   Genes: k141_7_99

4. Dihydroxy-acid dehydratase (2,3-dihydroxy-3-methylpentanoate) (DHAD2), EC 4.2.1.9
   (R)-2,3-Dihydroxy-3-methylpentanoate => (S)-3-Methyl-2-oxopentanoate + H2O  (cytosol)
   Genes: k141_7_94

5. Isoleucine transaminase (ILETA), EC 2.6.1.42
   2-Oxoglutarate + L-Isoleucine <=> (S)-3-Methyl-2-oxopentanoate + L-Glutamate  (cytosol)
   Genes: k141_95_51

6. Leucine transaminase (LEUTA), EC 2.6.1.42, 2.6.1.6, 2.6.1.67
   2-Oxoglutarate + L-Leucine <=> 4-Methyl-2-oxopentanoate + L-Glutamate  (cytosol)
   Genes: k141_95_51

7. Valine transaminase (VALTA), EC 2.6.1.42, 2.6.1.6
   2-Oxoglutarate + L-Valine <=> 3-Methyl-2-oxobutanoate + L-Glutamate  (cytosol)
   Genes: k141_90_50 or k141_95_51

8. 2-isopropylmalate synthase (IPPS), EC 2.3.3.13
   3-Methyl-2-oxobutanoate + Acetyl-CoA + H2O => 3-Carboxy-3-hydroxy-4-methylpentanoate + CoA + H+  (cytosol)
   Genes: k141_0_49 or k141_0_53

9. 2-isopropylmalate hydratase (IPPMIb), EC 4.2.1.33
   2-Isopropylmaleate + H2O <=> 3-Carboxy-3-hydroxy-4-methylpentanoate  (cytosol)
   Genes: k141_0_50 or k141_0_52 or (k141_0_50 and k141_0_52)

10. Acetolactate synthase (ACLS), EC 2.2.1.6
   H+ + 2 Pyruvate => (S)-2-Acetolactate + CO2  (cytosol)
   Genes: k141_0_1 or k141_7_95 or (k141_0_1 and k141_1_77) or (k141_1_77 and k141_7_95)

11. Ketol-acid reductoisomerase (2,3-dihydroxy-3-methylbutanoate) (KARA1), EC 1.1.1.383, 1.1.1.86
   (R)-2,3-Dihydroxy-3-methylbutanoate + NADP+ <=> (S)-2-Acetolactate + H+ + NADPH  (cytosol)
   Genes: k141_7_99

12. Acyl CoA dehydrogenase  isobutyryl CoA (ACOADH2), EC 1.3.99.2
   2 Isobutyryl-CoA + O2 => 2 2-Methylprop-2-enoyl-CoA + 2 H2O  (cytosol)
   Genes: k141_48_28

13. Dihydroxy-acid dehydratase (2,3-dihydroxy-3-methylbutanoate) (DHAD1), EC 4.2.1.9
   (R)-2,3-Dihydroxy-3-methylbutanoate => 3-Methyl-2-oxobutanoate + H2O  (cytosol)
   Genes: k141_7_94

14. IBHH
   2 methylbutyraldehyde + NADH <=> H+ + Isobutanol + NAD+  (cytosol)
   Genes: k141_106_183

15. 3-isopropylmalate dehydrogenase (IPMD), EC 1.1.1.85
   3-Carboxy-2-hydroxy-4-methylpentanoate + NAD+ => 3-Carboxy-4-methyl-2-oxopentanoate + H+ + NADH  (cytosol)
   Genes: k141_0_48 or k141_7_103

16. 2-Oxo-4-methyl-3-carboxypentanoate decarboxylation (OMCDC), EC 1.1.1.85
   3-Carboxy-4-methyl-2-oxopentanoate + H+ => 4-Methyl-2-oxopentanoate + CO2  (cytosol)
   Genes: k141_0_48 or k141_7_103 (can also be spontaneous)

17. 3-isopropylmalate dehydratase (IPPMIa), EC 4.2.1.33
   3-Carboxy-2-hydroxy-4-methylpentanoate <=> 2-Isopropylmaleate + H2O  (cytosol)
   Genes: k141_0_50 or k141_0_52 or (k141_0_50 and k141_0_52)

18. Isovaleryl CoA synthetase (IVCS)
   3-Methylbutanoic acid + ATP + CoA => AMP + Isovaleryl-CoA + Diphosphate  (cytosol)
   Genes: k141_100_121

19. MB2CFO
   FAD + 2-methylbutanoyl-CoA => Trans-2-Methylbut-2-enoyl-CoA + FADH2 + 4 H+  (cytosol)
   Genes: k141_48_28

20. L-threonine deaminase (THRD_L), EC 4.3.1.19
   L-Threonine => 2-Oxobutanoate + Ammonium  (cytosol)
   Genes: k141_1_119 or k141_7_95 or k141_86_54

21. Isoleucine biosynthesi step i (ilvg)
   2-Oxobutanoate + Hydroxy ethyl Thiamin diphosphate => (S)-2-Aceto-2-hydroxybutanoate + Thiamine diphosphate  (cytosol)
   Genes: k141_7_95